A KEGG organism pathway
Organism: Paenibacillus sp. FSL H7-0357 (Prokaryotes > Bacteria > Bacilli > Paenibacillus)
Derived from the reference map by orthology, which does not show that the pathway is active here.

[Reactions]
  1D-myo-Inositol 3-phosphate => myo-Inositol. 1D-myo-Inositol 3-phosphate + H2O <=> myo-Inositol + Orthophosphate (R01187, EC 3.1.3.25). Catalysed by myo-inositol-1(or 4)-monophosphatase: H70357_03095.
  Inositol 1-phosphate => myo-Inositol. Inositol 1-phosphate + H2O <=> myo-Inositol + Orthophosphate (R01185, EC 3.1.3.25). Catalysed by myo-inositol-1(or 4)-monophosphatase: H70357_03095.
  myo-Inositol <=> 2,4,6/3,5-Pentahydroxycyclohexanone. myo-Inositol + NAD+ <=> 2,4,6/3,5-Pentahydroxycyclohexanone + NADH + H+ (R01183, EC 1.1.1.18). Catalysed by myo-inositol 2-dehydrogenase / D-chiro-inositol 1-dehydrogenase: H70357_33275.
  3-Oxopropanoate => Acetyl-CoA. 3-Oxopropanoate + CoA + NAD+ <=> Acetyl-CoA + CO2 + NADH + H+ (R00705, EC 1.2.1.18, 1.2.1.27). Catalysed by malonate-semialdehyde dehydrogenase (acetylating) / methylmalonate-semialdehyde dehydrogenase: H70357_33430.
  3-Oxopropanoate => Acetyl-CoA. 3-Oxopropanoate + CoA + NADP+ <=> Acetyl-CoA + CO2 + NADPH + H+ (R00706, EC 1.2.1.18). Catalysed by malonate-semialdehyde dehydrogenase (acetylating) / methylmalonate-semialdehyde dehydrogenase: H70357_33430.
  Glycerone phosphate => D-Glyceraldehyde 3-phosphate. D-Glyceraldehyde 3-phosphate <=> Glycerone phosphate (R01015, EC 5.3.1.1). Catalysed by triosephosphate isomerase (TIM): tpiA (H70357_00940).
  myo-Inositol 4-phosphate => myo-Inositol. myo-Inositol 4-phosphate + H2O <=> myo-Inositol + Orthophosphate (R01186, EC 3.1.3.25). Catalysed by myo-inositol-1(or 4)-monophosphatase: H70357_03095.
  Phytic acid => D-myo-Inositol 1,2,4,5,6-pentakisphosphate. Phytic acid + H2O <=> D-myo-Inositol 1,2,4,5,6-pentakisphosphate + Orthophosphate (R03371, EC 3.1.3.8). Catalysed by 3-phytase: H70357_34680.
  1D-chiro-Inositol <=> 1-Keto-D-chiro-inositol. 1D-chiro-Inositol + NAD+ <=> 1-Keto-D-chiro-inositol + NADH + H+ (R09951, EC 1.1.1.369). Catalysed by myo-inositol 2-dehydrogenase / D-chiro-inositol 1-dehydrogenase: H70357_33275.
  scyllo-Inositol <=> 2,4,6/3,5-Pentahydroxycyclohexanone. scyllo-Inositol + NADP+ <=> 2,4,6/3,5-Pentahydroxycyclohexanone + NADPH + H+ (R09954, EC 1.1.1.-). Catalysed by scyllo-inositol 2-dehydrogenase (NADP+): H70357_04530, H70357_17840.

[Other genes on the map]
  H70357_17495: acid phosphatase [K21302; EC 3.1.3.64]

[Compounds on the reference map, across all species]
Acetyl-CoA; D-Glucose 6-phosphate; Glycerone phosphate; D-Glyceraldehyde 3-phosphate; myo-Inositol; D-Glucuronate; 3-Oxopropanoate; D-Tagaturonate; 1,2-Diacyl-sn-glycerol; 2,4,6/3,5-Pentahydroxycyclohexanone; Inositol 1-phosphate; 1-Phosphatidyl-D-myo-inositol; Phytic acid; 1D-myo-Inositol 1,4-bisphosphate; 1D-myo-Inositol 1,3,4-trisphosphate; D-myo-Inositol 1,4,5-trisphosphate; 1D-myo-Inositol 1,3,4,5-tetrakisphosphate; 1-Phosphatidyl-1D-myo-inositol 4-phosphate; 1D-myo-Inositol 1,3,4,5,6-pentakisphosphate; myo-Inositol 4-phosphate; D-Bornesitol; L-Bornesitol; 1D-myo-Inositol 3-phosphate; D-myo-Inositol 1,3-bisphosphate; D-myo-Inositol 3,4-bisphosphate; 3D-3,5/4-Trihydroxycyclohexane-1,2-dione; 1D-myo-Inositol 1,3,4,6-tetrakisphosphate; 1D-myo-Inositol 3,4,5,6-tetrakisphosphate; 1-Phosphatidyl-1D-myo-inositol 3-phosphate; D-myo-Inositol 1,2,4,5,6-pentakisphosphate; Inositol 1,2,3,5,6-pentakisphosphate; 1-Phosphatidyl-D-myo-inositol 4,5-bisphosphate; Phosphatidylinositol-3,4,5-trisphosphate; scyllo-Inositol; 2-Deoxy-5-keto-D-gluconic acid; 2-Deoxy-5-keto-D-gluconic acid 6-phosphate; 1-Diphosinositol pentakisphosphate; 5-PP-InsP5; 1-Phosphatidyl-1D-myo-inositol 3,4-bisphosphate; 1D-myo-Inositol 1,4,5,6-tetrakisphosphate; 1-Phosphatidyl-1D-myo-inositol 3,5-bisphosphate; 1-Phosphatidyl-1D-myo-inositol 5-phosphate; 5-Deoxy-D-glucuronate; CDP-1L-myo-inositol; Bis(1L-myo-inositol)-3,1'-phosphate 1-phosphate; 1D-chiro-Inositol; 1-Keto-D-chiro-inositol; 1D-myo-Inositol 1,5-bis(diphosphate) 2,3,4,6-tetrakisphosphate; 3-Dehydro-scyllo-inosose; 5-Dehydro-L-gluconate

This pathway is Inositol phosphate metabolism - Paenibacillus sp. FSL H7-0357.
KEGG pathway paeh00562
Class: Metabolism > Carbohydrate metabolism

[Related pathways]
  Glycolysis / Gluconeogenesis; Citrate cycle (TCA cycle); Pentose and glucuronate interconversions; Glycerophospholipid metabolism
